AGORA 1.03 Aerococcus viridans ATCC 11563: Purine synthesis
Organism: Aerococcus viridans ATCC 11563
11 reactions and 21 genes.

- N6-(1,2-Dicarboxyethyl)-AMP <-> AMP + Fumarate in the cytosol. adenylsuccinate lyase (EC 4.3.2.2), encoded by 655812.3.peg.1147 or 655812.3.peg.616.
- (S)-2-[5-Amino-1-(5-phospho-D-ribosyl)imidazole-4-carboxamido]succinate <-> 5-Amino-1-(5-Phospho-D-ribosyl)imidazole-4-carboxamide + Fumarate in the cytosol. adenylosuccinate lyase (EC 4.3.2.2), encoded by 655812.3.peg.1147 or 655812.3.peg.616.
- 10-Formyltetrahydrofolate + 5-Amino-1-(5-Phospho-D-ribosyl)imidazole-4-carboxamide <-> 5-Formamido-1-(5-phospho-D-ribosyl)imidazole-4-carboxamide + 5,6,7,8-Tetrahydrofolate in the cytosol. Phosphoribosylaminoimidazolecarboxamide Formyltransferase (EC 2.1.2.3), encoded by 655812.3.peg.459 or 655812.3.peg.620.
- H2O + IMP <-> 5-Formamido-1-(5-phospho-D-ribosyl)imidazole-4-carboxamide in the cytosol. IMP Cyclohydrolase (EC 2.1.2.3, 3.5.4.10), encoded by 655812.3.peg.459 or 655812.3.peg.620.
- L-glutamine + H2O + 5-Phospho-alpha-D-ribose 1-diphosphate -> L-glutamate(1-) + Diphosphate + 5-Phospho-beta-D-ribosylamine in the cytosol. Glutamine Phosphoribosyldiphosphate Amidotransferase (EC 2.4.2.14), encoded by 655812.3.peg.462 or 655812.3.peg.623.
- ATP + Glycine + 5-Phospho-beta-D-ribosylamine -> ADP + N1-(5-Phospho-D-ribosyl)glycinamide + H+ + phosphate in the cytosol. phosphoribosylglycinamide synthetase, encoded by 655812.3.peg.458 or 655812.3.peg.619.
- 10-Formyltetrahydrofolate + N1-(5-Phospho-D-ribosyl)glycinamide -> N2-Formyl-N1-(5-phospho-D-ribosyl)glycinamide + H+ + 5,6,7,8-Tetrahydrofolate in the cytosol. phosphoribosylglycinamide formyltransferase, irreversible, encoded by 655812.3.peg.460 or 655812.3.peg.621.
- ATP + N2-Formyl-N1-(5-phospho-D-ribosyl)glycinamide + L-glutamine + H2O -> ADP + 2-(Formamido)-N1-(5-phospho-D-ribosyl)acetamidine + L-glutamate(1-) + H+ + phosphate in the cytosol. Phosphoribosylformylglycinamidine Synthase (EC 6.3.5.3), encoded by 655812.3.peg.464 or 655812.3.peg.624 or 655812.3.peg.625 or 655812.3.peg.626.
- ATP + 2-(Formamido)-N1-(5-phospho-D-ribosyl)acetamidine -> ADP + 5-amino-1-(5-phospho-D-ribosyl)imidazole + 2 H+ + phosphate in the cytosol. phosphoribosylaminoimidazole synthase (EC 6.3.3.1), encoded by 655812.3.peg.461 or 655812.3.peg.622.
- 5-amino-1-(5-phospho-D-ribosyl)imidazole + ATP + Bicarbonate -> 5-amino-1-(5-phospho-D-ribosyl)imidazole-4-carboxylate + ADP + H+ + phosphate in the cytosol. Phosphoribosylaminoimidazole carboxylase, encoded by 655812.3.peg.463 or 655812.3.peg.617 or 655812.3.peg.618.
- 5-amino-1-(5-phospho-D-ribosyl)imidazole-4-carboxylate + L-aspartate(1-) + ATP -> (S)-2-[5-Amino-1-(5-phospho-D-ribosyl)imidazole-4-carboxamido]succinate + ADP + H+ + phosphate in the cytosol. phosphoribosylaminoimidazolesuccinocarboxamide synthase (EC 6.3.2.6), encoded by 655812.3.peg.465 or 655812.3.peg.627.